De Novo Triacylglycerol Biosynthesis TG(18:0/22:4(7Z,10Z,13Z,16Z)/22:5(4Z,7Z,10Z,13Z,16Z)) (SMP0090098, PW091118)

Organism: Rattus norvegicus
Category: Metabolic

Description
A triglyceride (TG, triacylglycerol, TAG, or triacylglyceride) is an ester derived from glycerol and three fatty acids. Triglycerides are the main constituents of body fat in humans and other animals, as well as vegetable fat. They are also present in the blood to enable the bidirectional transference of adipose fat and blood glucose from the liver, and are a major component of human skin oils (Wikipedia). De novo biosynthesis of triglycerides is also known as the phosphatidic acid pathway, and it is mainly associated with the liver and adipose tissue. All membrane-localized enzymes are coloured dark green in the image. First, dihydroxyacetone phosphate (or glycerone phosphate) from glycolysis is used by the cytosolic enzyme glycerol-3-phosphate dehydrogenase [NAD(+)] to synthesize sn-glycerol 3-phosphate. Second, the mitochondrial outer membrane enzyme glycerol-3-phosphate acyltransferase esterifies an acyl-group to the sn-1 position of sn-glycerol 3-phosphate to form 1-acyl-sn-glycerol 3-phosphate (lysophosphatidic acid or LPA). The next three steps are localized to the endoplasmic reticulum membrane. The enzyme 1-acyl-sn-glycerol-3-phosphate acyltransferase converts LPA into phosphatidic acid (1,2-diacyl-sn-glycerol 3-phosphate) by esterifying an acyl-group to the sn-2 position of the glycerol backbone. Next, magnesium-dependent phosphatidate phosphatase catalyzes the conversion of phosphatidic acid into diacylglycerol. Last, the enzyme diacylglycerol O-acyltransferase synthesizes triacylglycerol from diacylglycerol and a fatty acyl-CoA.

Proteins
Glycerol-3-phosphate dehydrogenase [NAD(+)] (Gpd1l, D3ZAP9); Glycerol-3-phosphate acyltransferase 2, mitochondrial (Gpat2, D3ZI76); 1-acylglycerol-3-phosphate O-acyltransferase 1; Lipin 2; Diacylglycerol O-acyltransferase 1 (Dgat1, Q9ERM3)

Metabolites
Adrenoyl-CoA; Coenzyme A; DG(18:0/22:4(7Z,10Z,13Z,16Z)/0:0); Dihydroxyacetone phosphate; Glycerol 3-phosphate; Hydrogen Ion; LPA(18:0/0:0); NAD; NADH; Osbondoyl-CoA; PA(18:0/22:4(7Z,10Z,13Z,16Z)); Phosphate; Stearoyl-CoA; TG(18:0/22:4(7Z,10Z,13Z,16Z)/22:5(4Z,7Z,10Z,13Z,16Z)); Water

Steps
1. NADH + Dihydroxyacetone phosphate + Hydrogen Ion => NAD + Glycerol 3-phosphate; catalyst: Glycerol-3-phosphate dehydrogenase [NAD(+)], cytoplasmic (Gpd1l)
2. Stearoyl-CoA + Glycerol 3-phosphate => Coenzyme A + LPA(18:0/0:0); catalyst: Glycerol-3-phosphate acyltransferase 2, mitochondrial (Gpat2)
3. Transport: LPA(18:0/0:0) [Mitochondrial Outer Membrane] => LPA(18:0/0:0) [Endoplasmic Reticulum Membrane]
4. LPA(18:0/0:0) + Adrenoyl-CoA => Coenzyme A + PA(18:0/22:4(7Z,10Z,13Z,16Z)); catalyst: 1-acylglycerol-3-phosphate O-acyltransferase 1
5. Water + PA(18:0/22:4(7Z,10Z,13Z,16Z)) => DG(18:0/22:4(7Z,10Z,13Z,16Z)/0:0) + Phosphate; catalyst: Lipin 2
6. Osbondoyl-CoA + DG(18:0/22:4(7Z,10Z,13Z,16Z)/0:0) => Coenzyme A + TG(18:0/22:4(7Z,10Z,13Z,16Z)/22:5(4Z,7Z,10Z,13Z,16Z)); catalyst: Diacylglycerol O-acyltransferase (Dgat1)

Linked pathways
Glycolysis via Dihydroxyacetone phosphate